Enterobacter-Hormaechei (paromita98/RECONSTRUCTION-OF-GENOME-SCALE-METABOLIC-MODEL): cyclopropane fatty acid (CFA) biosynthesis
Organism: Enterobacter hormaechei
5 reactions and 1 gene.

- S-Adenosyl-L-methionine + Phospholipid olefinic fatty acid -> H+ + S-Adenosyl-homocysteine + Phospholipid cyclopropane fatty acid in the cytosol. S-Adenosyl-L-methionine:unsaturated-phospholipid methyltransferase (cyclizing) (EC 2.1.1.79), encoded by NZ_CP035385_1_2014561_2013416.
- 2 S-Adenosyl-L-methionine + phosphatidylethanolamine dihexadec-9enoyl -> 3 H+ + 2 S-Adenosyl-homocysteine + cyclopropane phosphatidylethanolamine dihexadec-9,10-cyclo-anoyl in the cytosol. cyclopropane fatty acid synthase (Phosphatidylethanolamine, n-C16:0) (EC 2.1.1.79), encoded by NZ_CP035385_1_2014561_2013416.
- 2 S-Adenosyl-L-methionine + Phosphatidylglycerol dihexadec-9-enoyl -> 2 H+ + 2 S-Adenosyl-homocysteine + cyclopropane phosphatidylglycerol dihexadec-9,10-cyclo-anoyl in the cytosol. cyclopropane fatty acid synthase (Phosphatidylglycerol, n-C16:0) (EC 2.1.1.79), encoded by NZ_CP035385_1_2014561_2013416.
- 2 S-Adenosyl-L-methionine + phosphatidylethanolamine dioctadec-11-enoyl -> 3 H+ + 2 S-Adenosyl-homocysteine + cyclopropane phosphatidylethanolamine dioctadec-11,12-cyclo-anoyl in the cytosol. cyclopropane fatty acid synthase (Phosphatidylethanolamine, n-C18:0) (EC 2.1.1.79), encoded by NZ_CP035385_1_2014561_2013416.
- 2 S-Adenosyl-L-methionine + Phosphatidylglycerol dioctadec-11-enoyl -> 2 H+ + 2 S-Adenosyl-homocysteine + cyclopropane phosphatidylglycerol dioctadec-11,12-cyclo-anoyl in the cytosol. cyclopropane fatty acid synthase (Phosphatidylglycerol, n-C18:0) (EC 2.1.1.79), encoded by NZ_CP035385_1_2014561_2013416.